blankName (saracardoso/Metabolic_Models): Phosphatidylinositol phosphate metabolism
Organism: Homo sapiens
8 reactions and 9 genes.

reaction | equation | compartment | EC | gene rule | PMID
MAR02782: Phosphatidylinositol-3,4-Bisphosphate 4-Phosphatase | H2O + phosphatidylinositol-4,5-bisphosphate => 1-phosphatidyl-1D-myo-inositol-5-phosphate + Pi | nucleus | 3.1.3.66 | - | 11756679, 7556092, 7567999, 9295334, 9356448 Closed in the default model.
MAR02784: Phosphatidylinositol-3,4,5-Trisphosphate 3-Phosphatase | 1-phosphatidyl-1D-myo-inositol-5-phosphate + H2O => PI pool + Pi | nucleus | 3.1.3.67 | - | 7556092, 9367831 Closed in the default model.
MAR03779: Phospholipase D | H2O + PI pool => H+ + inositol + phosphatidate-LD-PI pool | cytosol | 3.1.4.4 | PLD2 | 3135804
MAR03786: Phospholipase D | H2O + PI pool => H+ + inositol + phosphatidate-LD-PI pool | endoplasmic reticulum | 3.1.4.4 | PLD1 | 3135804 Closed in the default model.
MAR02781: Phosphatidylinositol-3,4-Bisphosphate 4-Phosphatase | H2O + phosphatidylinositol-4,5-bisphosphate <=> Pi + 1-phosphatidyl-1D-myo-inositol-5-phosphate | mitochondria | 3.1.3.66 | OXSM | 11756679, 7556092, 7567999, 9295334, 9356448
MAR03303: 1-Phosphatidylinositol 4-Kinase | ATP + 1-phosphatidyl-1D-myo-inositol-5-phosphate => ADP + H+ + phosphatidylinositol-4,5-bisphosphate | mitochondria | 2.7.1.67 | PI4KB or PI4KA | 10358929, 11493657, 7961848, 9211928
MAR03004: 1-Phosphatidylinositol-4-Phosphate 5-Kinase | ATP + phosphatidylinositol-3,5-bisphosphate => ADP + H+ + phosphatidylinositol-3,4,5-trisphosphate | endoplasmic reticulum | 2.7.1.68 | PIP4K2A or PIP4K2C or PIP4K2B | 10231032, 10358929, 11493657, 9211928
MAR03776: Phosphatidylinositol-3,4,5-Trisphosphate 3-Phosphatase | H2O + phosphatidylinositol-3,4,5-trisphosphate <=> phosphatidylinositol-3,5-bisphosphate + Pi | endoplasmic reticulum | 3.1.3.67 | TPTE2 | 7556092

Genes: OXSM, PIP4K2A, PIP4K2C, PIP4K2B, PI4KB, PI4KA, TPTE2, PLD2, PLD1